Fatty acid oxidation in Enterococcus faecalis B939
Subsystem of AGORA2 Enterococcus faecalis B939, a genome-scale metabolic model of Enterococcus faecalis B939, version 2.01. It holds 3 reactions and 5 genes.

reaction | equation | compartment | EC | gene rule | PMID
Acetyl Coenzyme A Carboxylase | Acetyl-CoA + ATP + Bicarbonate → ADP + proton + Malonyl-CoA + hydrogenphosphate | cytosol | 6.4.1.2 | SC3_RS04220 | -
Malonyl Coenzyme A-Acp Transacylase | acyl carrier protein + Malonyl-CoA ⇌ Coenzyme A + Malonyl-[acyl-carrier protein] | cytosol | 2.3.1.85 | SC3_RS19420 | -
Acetyl Coenzyme A Acp Transacylase | acyl carrier protein + Acetyl-CoA ⇌ Acetyl-ACP + Coenzyme A | cytosol | 2.3.1.38 | (SC3_RS07135 or SC3_RS19410) and SC3_RS19435 | -

Genes: SC3_RS04220, SC3_RS07135, SC3_RS19410, SC3_RS19435, SC3_RS19420